Reactions with no subsystem in an organism or community that the file does not name (part 6 of 12)
Subsystem of Sulfadiazine-degrading microbial community (Dengtongchu/Community_gsmm), a genome-scale metabolic model of an organism or community that the file does not name. It holds 1978 reactions and 563 genes.

720. 3-Hydroxy-L-tyrosine carboxy-lyase (3HLYTCL_Nocardioides_sp__T5), EC 4.1.1.28
   3,4-Dihydroxy-L-phenylalanine + H+ → CO2 + Dopamine  (cytosol)
   Genes: G_XPB92646_1 [XPB92646_1_Nocardioides_sp__T5]
   MetaNetX MNXR94896

721. P-aminobenzoyl-glutamate hydrolase (4ABZGLUH_Nocardioides_sp__T5)
   4-aminobenzoyl-glutamate + H2O ⇌ 4-Aminobenzoate + L-Glutamate  (cytosol)

722. DACL_Nocardioides_sp__T5
   4-aminobenzoate-glutamate + H2O + H+ ⇌ 4-Aminobenzoate + D-Glutamate  (cytosol)

723. Dihydropteroate synthase (DHPS_Nocardioides_sp__T5)
   2 Amino 4 hydroxy 6 hydroxymethyl 7 8 dihydropteridine + 4-Aminobenzoate → Dihydropteroate + H2O  (cytosol)
   Genes: G_XPB93957_1 [XPB93957_1_Nocardioides_sp__T5] or G_XPB96742_1 [XPB96742_1_Nocardioides_sp__T5]
   MetaNetX MNXR142732

724. D Lysine2 oxoglutarate aminotransferase (DLYSOXGAT_Nocardioides_sp__T5)
   2-Oxoglutarate + D-Lysine ⇌ 6-Amino-2-oxohexanoate + D-Glutamate  (cytosol)
   Rhea 30875, 30876; MetaNetX MNXR97506

725. 3-Aminopropanoate 2-oxoglutarate aminotransferase (3A2OA_Nocardioides_sp__T5)
   2-Oxoglutarate + Beta-Alanine ⇌ L-Glutamate + Malonate semialdehyde  (cytosol)
   Genes: G_XPB94707_1 [XPB94707_1_Nocardioides_sp__T5]

726. Aminopeptidase (AMPEP5_Nocardioides_sp__T5)
   Ala L glu L + H2O ⇌ L-Alanine + L-Glutamate  (cytosol)
   Genes: G_XPB92849_1 [XPB92849_1_Nocardioides_sp__T5]

727. Alanine transaminase (ALATA_L2_Nocardioides_sp__T5)
   L-Alanine + Pyridoxal 5'-phosphate → Pyridoxamine 5'-phosphate + Pyruvate  (cytosol)
   Genes: G_XPB96470_1 [XPB96470_1_Nocardioides_sp__T5]
   Rhea 30023, 30024; MetaNetX MNXR95699

728. Pyruvate dehydrogenase (lipoamide) (PDHa_Nocardioides_sp__T5), EC 1.2.4.1
   H+ + Lipoamide + Pyruvate → S-Acetyldihydrolipoamide + CO2  (cytosol)
   Genes: (G_XPB96046_1 [XPB96046_1_Nocardioides_sp__T5] and G_XPB96662_1 [XPB96662_1_Nocardioides_sp__T5]) or (G_XPB95502_1 [XPB95502_1_Nocardioides_sp__T5] and G_XPB96046_1 [XPB96046_1_Nocardioides_sp__T5] and G_XPB96662_1 [XPB96662_1_Nocardioides_sp__T5])
   MetaNetX MNXR102427

729. Pyridoxamine-pyruvic transaminase (PDYXPT_c_Nocardioides_sp__T5)
   Pyridoxamine + Pyruvate ⇌ L-Alanine + Pyridoxal  (cytosol)

730. Aminopeptidase (AMPEP12_Nocardioides_sp__T5)
   Ala-Gln + H2O ⇌ L-Alanine + L-Glutamine  (cytosol)
   Genes: G_XPB92849_1 [XPB92849_1_Nocardioides_sp__T5]

731. Aminopeptidase (AMPEP13_Nocardioides_sp__T5)
   Ala L asp L + H2O ⇌ L-Alanine + L-Aspartate  (cytosol)
   Genes: G_XPB92849_1 [XPB92849_1_Nocardioides_sp__T5]

732. Aminopeptidase (AMPEP14_Nocardioides_sp__T5)
   H2O + H+ + Met L ala L C8H16N2O3S ⇌ L-Alanine + L-Methionine  (cytosol)
   Genes: G_XPB92849_1 [XPB92849_1_Nocardioides_sp__T5]

733. Aminopeptidase (AMPEP2_Nocardioides_sp__T5)
   Ala-L-Thr-L + H2O ⇌ L-Alanine + L-Threonine  (cytosol)
   Genes: G_XPB92849_1 [XPB92849_1_Nocardioides_sp__T5]

734. Aminopeptidase (AMPEP4_Nocardioides_sp__T5)
   L-alanylglycine + H2O ⇌ L-Alanine + Glycine  (cytosol)
   Genes: G_XPB92849_1 [XPB92849_1_Nocardioides_sp__T5]

735. Aminopeptidase (AMPEP6_Nocardioides_sp__T5)
   Ala-Leu + H2O ⇌ L-Alanine + L-Leucine  (cytosol)
   Genes: G_XPB92849_1 [XPB92849_1_Nocardioides_sp__T5]

736. Aminopeptidase (AMPEP7_Nocardioides_sp__T5)
   Ala-His + H2O ⇌ L-Alanine + L-Histidine  (cytosol)
   Genes: G_XPB92849_1 [XPB92849_1_Nocardioides_sp__T5]

737. G glutamyltransferase (GTMLT_Nocardioides_sp__T5), EC 2.3.2.2
   L-Alanine + Reduced glutathione → Cys Gly + 5 L Glutamyl L alanine  (cytosol)
   MetaNetX MNXR100451

738. GGLUCT2 (GGLUCT2_Nocardioides_sp__T5)
   5 L Glutamyl L alanine → 5-Oxoproline + L-Alanine  (cytosol)
   MetaNetX MNXR143125

739. Biomass reaction (Growth_Nocardioides_sp__T5)
   0.000223 10-Formyltetrahydrofolate [cytosol] + 0.513689 L-Alanine [cytosol] + 0.000223 S-Adenosyl-L-methionine [cytosol] + 0.295792 L-Arginine [cytosol] + 0.241055 L-Asparagine [cytosol] + 0.241055 L-Aspartate [cytosol] + 54.1248 ATP [cytosol] + 0.005205 Calcium [cytosol] + 0.005205 Chloride [cytosol] + 0.000576 CoA [cytosol] + 0.0001 Co2+ [cytosol] + 0.133508 CTP [cytosol] + 0.000709 Copper [cytosol] + 0.09158 L-Cysteine [cytosol] + 0.026166 DATP [cytosol] + 0.027017 DCTP [cytosol] + 0.027017 DGTP [cytosol] + 0.026166 DTTP [cytosol] + 0.000223 FAD [cytosol] + 0.006715 Fe2+ [cytosol] + 0.007808 Iron (Fe3+) [cytosol] + 0.26316 L-Glutamine [cytosol] + 0.26316 L-Glutamate [cytosol] + 0.612638 Glycine [cytosol] + 0.215096 GTP [cytosol] + 48.6015 H2O [cytosol] + 0.094738 L-Histidine [cytosol] + 0.290529 L-Isoleucine [cytosol] + 0.195193 Potassium [cytosol] + 0.450531 L-Leucine [cytosol] + 0.343161 L-Lysine [cytosol] + 0.153686 L-Methionine [cytosol] + 0.008675 Magnesium [cytosol] + 0.000223 5,10-Methylenetetrahydrofolate [cytosol] + 0.000691 Manganese [cytosol] + 0.0001 Menaquinol 8 [cytosol] + 0.001831 NAD+ [cytosol] + 0.000447 NADP+ [cytosol] + 0.185265 L-Phenylalanine [cytosol] + 0.221055 L-Proline [cytosol] + 0.000223 Pyridoxal 5'-phosphate [cytosol] + 0.000223 Riboflavin C17H20N4O6 [cytosol] + 0.215792 L-Serine [cytosol] + 0.004338 Sulfate [cytosol] + 0.000223 5,6,7,8-Tetrahydrofolate [cytosol] + 0.000223 Thiamine diphosphate [cytosol] + 0.253687 L-Threonine [cytosol] + 0.056843 L-Tryptophan [cytosol] + 0.137896 L-Tyrosine [cytosol] + 0.1 Undecaprenyl-diphospho-N-acetylmuramoyl-(N-acetylglucosamine)-L-ala-D-glu-meso-2,6-diaminopimeloyl-D-ala-D-ala [cytosol] + 0.144104 UTP [cytosol] + 0.423162 L-Valine [cytosol] + 0.000341 Zinc [cytosol] → 53.95 ADP [cytosol] + 53.95 H+ [cytosol] + 53.9457 Phosphate [cytosol] + 0.773903 Diphosphate [cytosol] + Total community biomass [extracellular environment]

740. Gly-Leu aminopeptidase (GLYLEUAP_Nocardioides_sp__T5)
   Gly-Leu + H2O ⇌ Glycine + L-Leucine + H+  (cytosol)
   Genes: G_XPB92849_1 [XPB92849_1_Nocardioides_sp__T5]

741. ALAS_Nocardioides_sp__T5
   Glycine + H+ + Succinyl-CoA ⇌ 5-Amino-4-oxopentanoate + CO2 + CoA  (cytosol)

742. Aminopeptidase (AMPEP1_Nocardioides_sp__T5)
   Gly asn L + H2O ⇌ L-Asparagine + Glycine  (cytosol)
   Genes: G_XPB92849_1 [XPB92849_1_Nocardioides_sp__T5]

743. L-asparaginase (ASNN_1_Nocardioides_sp__T5)
   L-Asparagine + H2O → L-Aspartate + H+ + Ammonia  (cytosol)
   Genes: G_XPB93981_1 [XPB93981_1_Nocardioides_sp__T5]

744. Aminopeptidase (AMPEP10_Nocardioides_sp__T5)
   Gly asp L + H2O ⇌ L-Aspartate + Glycine  (cytosol)
   Genes: G_XPB92849_1 [XPB92849_1_Nocardioides_sp__T5]

745. L Aspartate 3 hydroxylase (ASP3H_Nocardioides_sp__T5)
   2-Oxoglutarate + L-Aspartate + O2 → Erythro 3 HydroxyL aspartate + CO2 + Succinate  (cytosol)

746. Ferribactin synthase  P putida specific (FBACS_Nocardioides_sp__T5)
   L-2,4-Diaminobutanoate + Erythro 3 HydroxyL aspartate + L-Aspartate + Glycine + N5 hydroxyL ornithine + Ornithine + L-Serine + H+ → Ferribactin Pputida KT2440 specific + 6 H2O  (cytosol)

747. Succinyl:benzoate CoA transferase (SUCBZT1_Nocardioides_sp__T5)
   Benzoate + 4 H+ + Succinyl-CoA ⇌ Benzoyl-CoA + Succinate  (cytosol)
   Genes: G_XPB96667_1 [XPB96667_1_Nocardioides_sp__T5]
   MetaNetX MNXR104614

748. Succinyl:4-hydroxybenzoate CoA transferase (SUCBZT2_Nocardioides_sp__T5)
   4-Hydroxybenzoate + Succinyl-CoA ⇌ 4 hydroxybenoyl CoA + Succinate  (cytosol)
   Genes: G_XPB96667_1 [XPB96667_1_Nocardioides_sp__T5]
   MetaNetX MNXR104615

749. L-aspartate oxidase (deaminating; oxaloacetate) (ASPO5_2_Nocardioides_sp__T5)
   L-Aspartate + H2O + O2 → Hydrogen peroxide + H+ + Ammonia + Oxaloacetate  (cytosol)
   Genes: G_XPB94972_1 [XPB94972_1_Nocardioides_sp__T5]

750. Aminopeptidase (AMPEP3_Nocardioides_sp__T5)
   Gly-Gln + H2O ⇌ L-Glutamine + Glycine  (cytosol)
   Genes: G_XPB92849_1 [XPB92849_1_Nocardioides_sp__T5]

751. Glutamate synthase (ferredoxin) (GLUSfx_Nocardioides_sp__T5)
   2-Oxoglutarate + 2 Reduced ferredoxin + L-Glutamine + 2 H+ → 2 Oxidized ferredoxin + 2 L-Glutamate  (cytosol)
   Genes: G_XPB95173_1 [XPB95173_1_Nocardioides_sp__T5]

752. MNXR26399 (COCO2_Nocardioides_sp__T5)
   Carbon monoxide + 2 Oxidized ferredoxin + H2O ⇌ CO2 + 2 Reduced ferredoxin + 2 H+  (cytosol)
   Genes: G_XPB93864_1 [XPB93864_1_Nocardioides_sp__T5] and G_XPB95211_1 [XPB95211_1_Nocardioides_sp__T5] and G_XPB95212_1 [XPB95212_1_Nocardioides_sp__T5]

753. HMEDS_Nocardioides_sp__T5
   2-C-methyl-D-erythritol 2,4-cyclodiphosphate + 2 Reduced ferredoxin → 2 Oxidized ferredoxin + H2O + Hmbpp c  (cytosol)
   Genes: G_XPB93059_1 [XPB93059_1_Nocardioides_sp__T5]

754. MNXR84838 (KGD2_Nocardioides_sp__T5)
   2-Oxoglutarate + CoA + 2 Oxidized ferredoxin → CO2 + 2 Reduced ferredoxin + H+ + Succinyl-CoA  (cytosol)
   Genes: G_XPB96647_1 [XPB96647_1_Nocardioides_sp__T5] or (G_XPB95066_1 [XPB95066_1_Nocardioides_sp__T5] and G_XPB95067_1 [XPB95067_1_Nocardioides_sp__T5])

755. MNXR84814 (SIRA2_Nocardioides_sp__T5)
   6 Reduced ferredoxin + 8 H+ + Sulfite → 6 Oxidized ferredoxin + 3 H2O + Hydrogen sulfide  (cytosol)
   Genes: G_XPB96467_1 [XPB96467_1_Nocardioides_sp__T5]

756. Methylmalonyl-CoA mutase (MMM_Nocardioides_sp__T5)
   Succinyl-CoA → (S)-Methylmalonyl-CoA  (cytosol)
   Genes: G_XPB95894_1 [XPB95894_1_Nocardioides_sp__T5]
   MetaNetX MNXR101660

757. 3 oxoacid CoA transferase  Succinyl CoA dehydrocarnitine (OCOAT4_Nocardioides_sp__T5)
   3 dehydrocarnitine + Succinyl-CoA → 3 dehydrocarnitine coenzyme A + Succinate  (cytosol)

758. Glycine betaine CoA C acetyltransferase (GLYBACT1r_Nocardioides_sp__T5)
   CoA + 3 dehydrocarnitine coenzyme A ⇌ Acetyl-CoA + Glycine betaine coenzyme A  (cytosol)
   Genes: G_XPB93988_1 [XPB93988_1_Nocardioides_sp__T5] or G_XPB96162_1 [XPB96162_1_Nocardioides_sp__T5]

759. A53C_Nocardioides_sp__T5
   (S)-5-amino-3-oxohexanoate + Acetyl-CoA + 3 H+ → L-3-aminobutyryl-CoA + Acetoacetate  (cytosol)

760. AB3CL_Nocardioides_sp__T5
   L-3-aminobutyryl-CoA + H+ → Crotonyl-CoA + Ammonium  (cytosol)

761. VACOAI_2_Nocardioides_sp__T5
   4 H+ + Vinylacetyl-CoA ⇌ Crotonyl-CoA  (cytosol)

762. AAAN_Nocardioides_sp__T5
   Acetaldehyde + Acetyl-CoA + H+ + NADH ⇌ S-acetoin + CoA + NAD+  (cytosol)

763. Acetyl-CoA C-acyltransferase (hexanoyl-CoA) (r) (ACACT3r_Nocardioides_sp__T5), EC 2.3.1.9
   Acetyl-CoA + Hexanoyl-CoA (n-C6:0CoA) ⇌ 3-Oxooctanoyl-CoA + CoA  (cytosol)
   Genes: G_XPB94283_1 [XPB94283_1_Nocardioides_sp__T5] or G_XPB96600_1 [XPB96600_1_Nocardioides_sp__T5]
   MetaNetX MNXR95197

764. 3-ketoacyl-CoA thiolase (ACACT8_Nocardioides_sp__T5)
   3-Oxooctanoyl-CoA + CoA → Acetyl-CoA + Hexanoyl-CoA (n-C6:0CoA)  (cytosol)
   Genes: G_XPB96600_1 [XPB96600_1_Nocardioides_sp__T5]

765. Acetyl-CoA C-acyltransferase (decanoyl-CoA) (r) (ACACT5r_Nocardioides_sp__T5), EC 2.3.1.9
   Acetyl-CoA + Decanoyl-CoA (n-C10:0CoA) ⇌ 3-Oxododecanoyl-CoA + CoA  (cytosol)
   Genes: G_XPB94283_1 [XPB94283_1_Nocardioides_sp__T5] or G_XPB96600_1 [XPB96600_1_Nocardioides_sp__T5]
   MetaNetX MNXR95199

766. 3-ketoacyl-CoA thiolase (ACACT10_Nocardioides_sp__T5)
   3-Oxododecanoyl-CoA + CoA → Acetyl-CoA + Decanoyl-CoA (n-C10:0CoA)  (cytosol)
   Genes: G_XPB96600_1 [XPB96600_1_Nocardioides_sp__T5]

767. Acetyl CoA C acyltransferase  dodecanoyl CoA (ACACT6r_1_Nocardioides_sp__T5)
   Acetyl-CoA + Dodecanoyl CoA n C120CoA ⇌ 3-Oxotetradecanoyl-CoA + CoA  (cytosol)
   MetaNetX MNXR95202

768. 3-ketoacyl-CoA thiolase (ACACT9_Nocardioides_sp__T5)
   3-Oxotetradecanoyl-CoA + CoA → Acetyl-CoA + Dodecanoyl-CoA (n-C12:0CoA)  (cytosol)
   Genes: G_XPB96600_1 [XPB96600_1_Nocardioides_sp__T5]

769. Acetyl-CoA acyltransferase (hexadecanoyl-CoA), (r) (ACACT8r_Nocardioides_sp__T5)
   3-Oxooctadecanoyl-CoA + CoA ⇌ Acetyl-CoA + Palmitoyl-CoA (n-C16:0CoA)  (cytosol)
   Genes: G_XPB94283_1 [XPB94283_1_Nocardioides_sp__T5] or G_XPB96600_1 [XPB96600_1_Nocardioides_sp__T5]
   Rhea 35279, 35280; MetaNetX MNXR95204

770. Acetyl-CoA:oxalate CoA-transferase (ACOXT_Nocardioides_sp__T5)
   Acetyl-CoA + Oxalate ⇌ Acetate + Oxalyl-CoA  (cytosol)
   Genes: G_XPB93422_1 [XPB93422_1_Nocardioides_sp__T5]

771. Acetyl-CoA:butyrate-CoA transferase (BUTCT_Nocardioides_sp__T5), EC 2.8.3.8
   Acetyl-CoA + Butyrate (n-C4:0) → Acetate + Butanoyl-CoA  (cytosol)
   Genes: G_XPB96227_1 [XPB96227_1_Nocardioides_sp__T5]
   MetaNetX MNXR96217

772. BNOCA_Nocardioides_sp__T5
   Butanoyl-CoA + H+ + NADPH → Butanal + CoA + NADP+  (cytosol)

773. Aldehyde dehydrogenase (butanal, NAD) (ALDD4_Nocardioides_sp__T5)
   Butanal + H2O + NAD+ → Butyrate (n-C4:0) + 2 H+ + NADH  (cytosol)
   Genes: G_XPB95484_1 [XPB95484_1_Nocardioides_sp__T5]
   MetaNetX MNXR95755

774. Isobutyryl-CoA mutase (IBTMr_Nocardioides_sp__T5), EC 5.4.99.13
   Butanoyl-CoA ⇌ Isobutyryl-CoA  (cytosol)
   Genes: G_XPB94927_1 [XPB94927_1_Nocardioides_sp__T5]
   Rhea 13141, 13142; KEGG R01181; MetaNetX MNXR100777

775. Acyl CoA dehydrogenase  isobutyryl CoA (ACOADH2_Nocardioides_sp__T5), EC 1.3.99.2
   2 Isobutyryl-CoA + O2 → 2 2-Methylprop-2-enoyl-CoA + 2 H2O  (cytosol)
   Genes: G_XPB95311_1 [XPB95311_1_Nocardioides_sp__T5]
   MetaNetX MNXR95362

776. R02661 (FADE233_Nocardioides_sp__T5)
   FAD + Isobutyryl-CoA ⇌ 2-Methylprop-2-enoyl-CoA + FADH2  (cytosol)
   Genes: G_XPB92648_1 [XPB92648_1_Nocardioides_sp__T5]

777. BKDC (BKDC_Nocardioides_sp__T5)
   S-(2-Methylpropanoyl)-dihydrolipoamide + CoA + H+ ⇌ Dihydrolipoamide + Isobutyryl-CoA  (cytosol)

778. S-2-methylbutanoyl-CoA enzyme N6-dihydrolipoyllysine (BKDC1_Nocardioides_sp__T5)
   S-(2-Methylbutanoyl)-dihydrolipoamide + CoA ⇌ 2-Methylbutanoyl-CoA + Dihydrolipoamide  (cytosol)

779. Acyl CoA dehydrogenase  2 methylbutnoyl CoA (ACOAD20_Nocardioides_sp__T5), EC 1.3.99.2
   2 2-Methylbutanoyl-CoA + O2 → 2 Trans-2-Methylbut-2-enoyl-CoA + 2 H2O  (cytosol)
   Genes: G_XPB95311_1 [XPB95311_1_Nocardioides_sp__T5]
   MetaNetX MNXR95309

780. 2-oxoisovalerate dehydrogenase (acylating; 3-methyl-2-oxopentanoate) (ACOADH1_Nocardioides_sp__T5), EC 1.3.99.3
   2-Methylbutanoyl-CoA + FAD → Trans-2-Methylbut-2-enoyl-CoA + FADH2  (cytosol)
   Genes: G_XPB92648_1 [XPB92648_1_Nocardioides_sp__T5]
   Rhea 43780, 43781; MetaNetX MNXR95306

781. Pyruvate dehydrogenase (dihydrolipoamide dehydrogenase) reversible (PDHcr_Nocardioides_sp__T5), EC 1.8.1.4
   Dihydrolipoamide + NAD+ → H+ + Lipoamide + NADH  (cytosol)
   Genes: G_XPB94620_1 [XPB94620_1_Nocardioides_sp__T5] or G_XPB95502_1 [XPB95502_1_Nocardioides_sp__T5]
   Rhea 33059, 33060; KEGG R01698; MetaNetX MNXR100066

782. 3-Methyl-2-oxopentanoate:lipoamide oxidoreductase(decarboxylating and acceptor-2-methylpropanoylating) (3M2OPLOXRD_Nocardioides_sp__T5), EC 1.2.4.4
   (S)-3-Methyl-2-oxopentanoate + H+ + Lipoamide → S-(2-Methylbutanoyl)-dihydrolipoamide + CO2  (cytosol)
   Genes: G_XPB94210_1 [XPB94210_1_Nocardioides_sp__T5] and G_XPB96735_1 [XPB96735_1_Nocardioides_sp__T5]
   MetaNetX MNXR94911

783. Oxoglutarate dehydrogenase (lipoamide) (AKGDa_Nocardioides_sp__T5), EC 1.2.4.2
   2-Oxoglutarate + H+ + Lipoamide ⇌ CO2 + S Succinyldihydrolipoamide  (cytosol)
   Genes: G_XPB96647_1 [XPB96647_1_Nocardioides_sp__T5]
   MetaNetX MNXR95657

784. BKDA2 (BKDA2_Nocardioides_sp__T5)
   3-Methyl-2-oxobutanoate + Lipoamide → S-(2-Methylpropanoyl)-dihydrolipoamide + CO2  (cytosol)
   Genes: G_XPB94210_1 [XPB94210_1_Nocardioides_sp__T5] and G_XPB96735_1 [XPB96735_1_Nocardioides_sp__T5]

785. Fatty acid synthase  n C80   lumped reaction (FAS80_L_Nocardioides_sp__T5), EC 2.3.1.85
   Acetyl-CoA + 8 H+ + 3 Malonyl CoA + 6 NADPH → 3 CO2 + 4 CoA + 2 H2O + 6 NADP+ + Octanoate (n-C8:0)  (cytosol)
   Genes: (G_XPB93615_1 [XPB93615_1_Nocardioides_sp__T5] and G_XPB95089_1 [XPB95089_1_Nocardioides_sp__T5]) or (G_XPB92679_1 [XPB92679_1_Nocardioides_sp__T5] and G_XPB93775_1 [XPB93775_1_Nocardioides_sp__T5] and G_XPB95089_1 [XPB95089_1_Nocardioides_sp__T5])
   MetaNetX MNXR99416

786. Acyl-[acyl-carrier-protein] synthetase  (n-C8:0) (AACPS9_Nocardioides_sp__T5)
   Acyl carrier protein + ATP + Octanoate (n-C8:0) → AMP + Octanoyl-ACP (n-C8:0ACP) + Diphosphate  (cytosol)
   Genes: G_XPB95134_1 [XPB95134_1_Nocardioides_sp__T5] or G_XPB95517_1 [XPB95517_1_Nocardioides_sp__T5]
   MetaNetX MNXR95148

787. Fatty-acyl-ACP hydrolase (FA80ACPHi_Nocardioides_sp__T5), EC 3.1.2.21
   H2O + Octanoyl-ACP (n-C8:0ACP) → Acyl carrier protein + H+ + Octanoate (n-C8:0)  (cytosol)
   MetaNetX MNXR99125

788. Acyl-[acyl-carrier-protein] synthetase  (n-C14:1) (AACPS2_Nocardioides_sp__T5), EC 6.2.1.20
   Acyl carrier protein + ATP + Tetradecenoate (n-C14:1) → AMP + Diphosphate + Cis-tetradec-7-enoyl-[acyl-carrier protein] (n-C14:1)  (cytosol)
   Genes: G_XPB95134_1 [XPB95134_1_Nocardioides_sp__T5] or G_XPB95517_1 [XPB95517_1_Nocardioides_sp__T5]
   MetaNetX MNXR95141

789. Acyl-(acyl carrier protein):phosphate acyltransferase (C14:1) (ACPPAT141_Nocardioides_sp__T5)
   H+ + Phosphate + Cis-tetradec-7-enoyl-[acyl-carrier protein] (n-C14:1) → Acyl carrier protein + Tetradecanoyl-phosphate (n-C14:1)  (cytosol)
   MetaNetX MNXR95397

790. Acyl-[acyl-carrier-protein] synthetase  (n-C16:1) (AACPS4_Nocardioides_sp__T5)
   Acyl carrier protein + ATP + Hexadecenoate (n-C16:1) → AMP + Cis-hexadec-9-enoyl-[acyl-carrier protein] (n-C16:1) + Diphosphate  (cytosol)
   Genes: G_XPB95134_1 [XPB95134_1_Nocardioides_sp__T5] or G_XPB95517_1 [XPB95517_1_Nocardioides_sp__T5]
   MetaNetX MNXR95143

791. 2 acyl acyl carrier protein glycerophospho glycerol acyltransferase  n C160 (2AACLPGT161_Nocardioides_sp__T5)
   2-Acyl-sn-glycero-3-phosphoglycerol (n-C16:1) + Cis-hexadec-9-enoyl-[acyl-carrier protein] (n-C16:1) → Acyl carrier protein + Phosphatidylglycerol (dihexadec-9-enoyl, n-C16:1)  (cytosol)
   Genes: G_XPB95009_1 [XPB95009_1_Nocardioides_sp__T5]

792. Acyl-[acyl-carrier-protein] synthetase  (n-C12:0) (AACPS7_Nocardioides_sp__T5)
   Acyl carrier protein + ATP + Dodecanoate (n-C12:0) → AMP + Dodecanoyl-ACP (n-C12:0ACP) + Diphosphate  (cytosol)
   Genes: G_XPB95134_1 [XPB95134_1_Nocardioides_sp__T5] or G_XPB95517_1 [XPB95517_1_Nocardioides_sp__T5]
   MetaNetX MNXR95146

793. Acyl-(acyl carrier protein):phosphate acyltransferase (C12:0) (ACPPAT120_Nocardioides_sp__T5)
   Dodecanoyl-ACP (n-C12:0ACP) + H+ + Phosphate → Acyl carrier protein + Dodecanoly-phosphate (n-C12:0)  (cytosol)
   MetaNetX MNXR95395

794. Acylphosphatase (C12:0) (APH120_Nocardioides_sp__T5)
   Dodecanoly-phosphate (n-C12:0) + H2O → Dodecanoate (n-C12:0) + 2 H+ + Phosphate  (cytosol)
   Genes: G_XPB94072_1 [XPB94072_1_Nocardioides_sp__T5]
   MetaNetX MNXR95876

795. 2-acyl-glycerophospho-ethanolamine acyltransferase (n-C12:0) (2AGPEAT120_Nocardioides_sp__T5)
   2-Acyl-sn-glycero-3-phosphoethanolamine (n-C12:0) + ATP + Dodecanoate (n-C12:0) → AMP + Phosphatidylethanolamine (didodecanoyl, n-C12:0) + Diphosphate  (cytosol)
   Genes: G_XPB95134_1 [XPB95134_1_Nocardioides_sp__T5] or G_XPB95517_1 [XPB95517_1_Nocardioides_sp__T5]
   MetaNetX MNXR94757

796. 2-acyl-glycerophospho-glycerol acyltransferase (n-C12:0) (2AGPGAT120_Nocardioides_sp__T5)
   2-Acyl-sn-glycero-3-phosphoglycerol (n-C12:0) + ATP + Dodecanoate (n-C12:0) → AMP + Phosphatidylglycerol (didodecanoyl, n-C12:0) + Diphosphate  (cytosol)
   Genes: G_XPB95134_1 [XPB95134_1_Nocardioides_sp__T5] or G_XPB95517_1 [XPB95517_1_Nocardioides_sp__T5]
   MetaNetX MNXR94771

797. Fatty acid synthase  n C140 (FAS140_Nocardioides_sp__T5), EC 2.3.1.85
   Dodecanoate (n-C12:0) + 3 H+ + Malonyl CoA + 2 NADPH → CO2 + CoA + H2O + 2 NADP+ + Tetradecanoate (n-C14:0)  (cytosol)
   Genes: G_XPB96042_1 [XPB96042_1_Nocardioides_sp__T5] or (G_XPB93615_1 [XPB93615_1_Nocardioides_sp__T5] and G_XPB95089_1 [XPB95089_1_Nocardioides_sp__T5]) or (G_XPB92679_1 [XPB92679_1_Nocardioides_sp__T5] and G_XPB93775_1 [XPB93775_1_Nocardioides_sp__T5] and G_XPB95089_1 [XPB95089_1_Nocardioides_sp__T5])
   MetaNetX MNXR99390

798. 2-acyl-glycerophospho-glycerol acyltransferase (n-C14:0) (2AGPGAT140_Nocardioides_sp__T5)
   2-Acyl-sn-glycero-3-phosphoglycerol (n-C14:0) + ATP + Tetradecanoate (n-C14:0) → AMP + Phosphatidylglycerol (ditetradecanoyl, n-C14:0) + Diphosphate  (cytosol)
   Genes: G_XPB95134_1 [XPB95134_1_Nocardioides_sp__T5] or G_XPB95517_1 [XPB95517_1_Nocardioides_sp__T5]
   MetaNetX MNXR94772

799. Fatty acid  CoA ligase  tetradecanoate (FACOAL140_Nocardioides_sp__T5)
   ATP + CoA + Tetradecanoate (n-C14:0) → AMP + Diphosphate + Tetradecanoyl-CoA (n-C14:0CoA)  (cytosol)
   Genes: G_XPB94068_1 [XPB94068_1_Nocardioides_sp__T5] or G_XPB94309_1 [XPB94309_1_Nocardioides_sp__T5]
   MetaNetX MNXR99145

800. Acyl-CoA dehydrogenase (tetradecanoyl-CoA) (ACOAD6_Nocardioides_sp__T5), EC 1.3.99.3
   NAD+ + Tetradecanoyl-CoA (n-C14:0CoA) ⇌ H+ + NADH + Trans-Tetradec-2-enoyl-CoA  (cytosol)
   Genes: G_XPB93954_1 [XPB93954_1_Nocardioides_sp__T5]
   MetaNetX MNXR95315

801. 3-cis-2-trans-enoyl-CoA isomerase (CTECOAI6_Nocardioides_sp__T5), EC 5.3.3.8
   Tetradecenoyl-CoA (n-C14:1CoA) ⇌ Trans-Tetradec-2-enoyl-CoA  (cytosol)
   Genes: G_XPB92688_1 [XPB92688_1_Nocardioides_sp__T5] or G_XPB95683_1 [XPB95683_1_Nocardioides_sp__T5] or G_XPB95735_1 [XPB95735_1_Nocardioides_sp__T5] or G_XPB96599_1 [XPB96599_1_Nocardioides_sp__T5]
   MetaNetX MNXR96940

802. Cis trans enoyl CoA isomerase  cis tetradec 2 enoyl CoA (CTI1_Nocardioides_sp__T5)
   Cis tetradec 2 enoyl CoATetradecenoyl CoA n C141 2Z CoA ⇌ Trans-Tetradec-2-enoyl-CoA  (cytosol)

803. 3 hydroxyacyl Coa dehydratase   3R  3 hydroxytetradecanoyl CoA (RECOAH6_Nocardioides_sp__T5)
   (R)-3-hydroxytetradecanoyl-coa ⇌ H2O + Trans-Tetradec-2-enoyl-CoA  (cytosol)
   Genes: G_XPB95479_1 [XPB95479_1_Nocardioides_sp__T5]

804. Fatty-acid-CoA thioesterase (tetradecanoate) (FACOAE140_Nocardioides_sp__T5), EC 3.1.2.2
   H2O + Tetradecanoyl-CoA (n-C14:0CoA) → CoA + H+ + Tetradecanoate (n-C14:0)  (cytosol)
   Genes: G_XPB95556_1 [XPB95556_1_Nocardioides_sp__T5] or G_XPB96602_1 [XPB96602_1_Nocardioides_sp__T5]
   MetaNetX MNXR99129

805. Fatty acid oxidation (tetradecanoate) (FAO1_Nocardioides_sp__T5)
   ATP + 7 CoA + 6 FAD + 6 H2O + 6 NAD+ + Tetradecanoate (n-C14:0) → 7 Acetyl-CoA + AMP + 6 FADH2 + 6 H+ + 6 NADH + Diphosphate  (cytosol)
   Genes: G_XPB93784_1 [XPB93784_1_Nocardioides_sp__T5] and G_XPB94282_1 [XPB94282_1_Nocardioides_sp__T5] and G_XPB94283_1 [XPB94283_1_Nocardioides_sp__T5] and G_XPB95902_1 [XPB95902_1_Nocardioides_sp__T5] and G_XPB95921_1 [XPB95921_1_Nocardioides_sp__T5]
   MetaNetX MNXR99245

806. Acetyl-CoA:hexanoate-CoA transferase (HXCT_Nocardioides_sp__T5), EC 2.8.3.8
   Acetyl-CoA + Hexanoate (n-C6:0) → Acetate + Hexanoyl-CoA (n-C6:0CoA)  (cytosol)
   Genes: G_XPB96227_1 [XPB96227_1_Nocardioides_sp__T5]
   MetaNetX MNXR100751

807. Acyl-CoA dehydrogenase (hexanoyl-CoA) (ACOAD2_Nocardioides_sp__T5), EC 1.3.1.44
   H+ + Trans-Hex-2-enoyl-CoA + NADH ⇌ Hexanoyl-CoA (n-C6:0CoA) + NAD+  (cytosol)
   Genes: G_XPB93954_1 [XPB93954_1_Nocardioides_sp__T5]
   MetaNetX MNXR95308

808. Acyl-CoA dehydrogenase (hexanoyl-CoA) (ACOAD2f_Nocardioides_sp__T5), EC 1.3.99.3
   FAD + Hexanoyl-CoA (n-C6:0CoA) ⇌ FADH2 + Trans-Hex-2-enoyl-CoA  (cytosol)
   Genes: G_XPB93492_1 [XPB93492_1_Nocardioides_sp__T5] or G_XPB95311_1 [XPB95311_1_Nocardioides_sp__T5] or G_XPB95609_1 [XPB95609_1_Nocardioides_sp__T5]
   MetaNetX MNXR95303

809. 3 hydroxyacyl Coa dehydratase   3R  3 hydroxyhexanoyl CoA (RECOAH2_Nocardioides_sp__T5)
   (R)-Hydroxyhexanoyl-CoA ⇌ H2O + Trans-Hex-2-enoyl-CoA  (cytosol)
   Genes: G_XPB95479_1 [XPB95479_1_Nocardioides_sp__T5] or G_XPB95654_1 [XPB95654_1_Nocardioides_sp__T5]

810. Fatty-acid-CoA thioesterase (hexanoate) (FACOAE60_Nocardioides_sp__T5)
   H2O + Hexanoyl-CoA (n-C6:0CoA) → CoA + H+ + Hexanoate (n-C6:0)  (cytosol)
   Genes: G_XPB96602_1 [XPB96602_1_Nocardioides_sp__T5]
   MetaNetX MNXR99139

811. Fatty acid  CoA ligase  hexanoate (FACOAL60i_Nocardioides_sp__T5)
   ATP + CoA + Hexanoate (n-C6:0) → AMP + Hexanoyl-CoA (n-C6:0CoA) + Diphosphate  (cytosol)
   Genes: G_XPB94309_1 [XPB94309_1_Nocardioides_sp__T5]

812. B-ketoacyl synthetase (octadecanoate) (KAS13_Nocardioides_sp__T5), EC 2.3.1.41
   Acetyl-CoA + 23 H+ + 8 Malonyl CoA + 16 NADPH → 8 CO2 + 9 CoA + 7 H2O + 16 NADP+ + Octadecanoate (n-C18:0)  (cytosol)
   Genes: (G_XPB93377_1 [XPB93377_1_Nocardioides_sp__T5] and G_XPB96040_1 [XPB96040_1_Nocardioides_sp__T5]) or (G_XPB92842_1 [XPB92842_1_Nocardioides_sp__T5] and G_XPB93377_1 [XPB93377_1_Nocardioides_sp__T5] and G_XPB96040_1 [XPB96040_1_Nocardioides_sp__T5])
   MetaNetX MNXR100911

813. 2-acyl-glycerophospho-ethanolamine acyltransferase (n-C18:0) (2AGPEAT180_Nocardioides_sp__T5), EC 2.3.1.40
   2-Acyl-sn-glycero-3-phosphoethanolamine (n-C18:0) + ATP + Octadecanoate (n-C18:0) → AMP + Phosphatidylethanolamine (dioctadecanoyl, n-C18:0) + Diphosphate  (cytosol)
   Genes: G_XPB95134_1 [XPB95134_1_Nocardioides_sp__T5] or G_XPB95517_1 [XPB95517_1_Nocardioides_sp__T5]
   MetaNetX MNXR94762

814. 2-acyl-glycerophospho-glycerol acyltransferase (n-C18:0) (2AGPGAT180_Nocardioides_sp__T5)
   2-Acyl-sn-glycero-3-phosphoglycerol (n-C18:0) + ATP + Octadecanoate (n-C18:0) → AMP + Phosphatidylglycerol (dioctadecanoyl, n-C18:0) + Diphosphate  (cytosol)
   Genes: G_XPB95134_1 [XPB95134_1_Nocardioides_sp__T5] or G_XPB95517_1 [XPB95517_1_Nocardioides_sp__T5]
   MetaNetX MNXR94776

815. Fatty acid oxidation (octadecanoate) (FAO3_Nocardioides_sp__T5)
   ATP + 9 CoA + 8 FAD + 8 H2O + 8 NAD+ + Octadecanoate (n-C18:0) → 9 Acetyl-CoA + AMP + 8 FADH2 + 8 H+ + 8 NADH + Diphosphate  (cytosol)
   Genes: G_XPB93784_1 [XPB93784_1_Nocardioides_sp__T5] and G_XPB94282_1 [XPB94282_1_Nocardioides_sp__T5] and G_XPB94283_1 [XPB94283_1_Nocardioides_sp__T5] and G_XPB95902_1 [XPB95902_1_Nocardioides_sp__T5] and G_XPB95921_1 [XPB95921_1_Nocardioides_sp__T5]
   MetaNetX MNXR99259

816. B-ketoacyl synthetase (n-C18:1) (KAS17_Nocardioides_sp__T5)
   Acetyl-CoA + 22 H+ + 8 Malonyl CoA + 15 NADPH → 8 CO2 + 9 CoA + 7 H2O + 15 NADP+ + Octadecenoate (n-C18:1)  (cytosol)
   Genes: (G_XPB93377_1 [XPB93377_1_Nocardioides_sp__T5] and G_XPB96040_1 [XPB96040_1_Nocardioides_sp__T5]) or (G_XPB92842_1 [XPB92842_1_Nocardioides_sp__T5] and G_XPB93377_1 [XPB93377_1_Nocardioides_sp__T5] and G_XPB96040_1 [XPB96040_1_Nocardioides_sp__T5])
   MetaNetX MNXR100915

817. 2-acyl-glycerophospho-ethanolamine acyltransferase (n-C18:1) (2AGPEAT181_Nocardioides_sp__T5)
   2-Acyl-sn-glycero-3-phosphoethanolamine (n-C18:1) + ATP + Octadecenoate (n-C18:1) → AMP + Phosphatidylethanolamine (dioctadec-11-enoyl, n-C18:1) + Diphosphate  (cytosol)
   Genes: G_XPB95134_1 [XPB95134_1_Nocardioides_sp__T5] or G_XPB95517_1 [XPB95517_1_Nocardioides_sp__T5]
   MetaNetX MNXR94763

818. 2-acyl-glycerophospho-glycerol acyltransferase (n-C18:1) (2AGPGAT181_Nocardioides_sp__T5)
   2-Acyl-sn-glycero-3-phosphoglycerol (n-C18:1) + ATP + Octadecenoate (n-C18:1) → AMP + Phosphatidylglycerol (dioctadec-11-enoyl, n-C18:1) + Diphosphate  (cytosol)
   Genes: G_XPB95134_1 [XPB95134_1_Nocardioides_sp__T5] or G_XPB95517_1 [XPB95517_1_Nocardioides_sp__T5]
   MetaNetX MNXR94777

819. Fatty acid  CoA ligase  octadecenoate (FACOAL181_Nocardioides_sp__T5)
   ATP + CoA + Octadecenoate (n-C18:1) → AMP + Octadecenoyl-CoA (n-C18:1CoA) + Diphosphate  (cytosol)
   Genes: G_XPB94068_1 [XPB94068_1_Nocardioides_sp__T5] or G_XPB94309_1 [XPB94309_1_Nocardioides_sp__T5]
   MetaNetX MNXR99168

820. Acyl CoA dehydrogenase  acyl CoA dehydrogenase  oleicyl CoA   C181d9 (ACOAD26f_Nocardioides_sp__T5)
   FAD + Octadecenoyl-CoA (n-C18:1CoA) ⇌ FADH2 + Trans cis octadeca 2 9 dienoyl CoA  (cytosol)

821. 3 hydroxyacyl CoA dehydratase  3 hydroxy  9Z  octadecenyl CoA (ECOAH29_Nocardioides_sp__T5)
   S 3 hydroxy 9Z octadecenyl CoA ⇌ H2O + Trans cis octadeca 2 9 dienoyl CoA  (cytosol)
   Genes: G_XPB92688_1 [XPB92688_1_Nocardioides_sp__T5] or G_XPB96599_1 [XPB96599_1_Nocardioides_sp__T5]

822. 3-cis-2-trans-enoyl-CoA isomerase (CTECOAI8_Nocardioides_sp__T5), EC 5.3.3.8
   Octadecenoyl-CoA (n-C18:1CoA) ⇌ Trans-Octadec-2-enoyl-CoA  (cytosol)
   Genes: G_XPB92688_1 [XPB92688_1_Nocardioides_sp__T5] or G_XPB95683_1 [XPB95683_1_Nocardioides_sp__T5] or G_XPB95735_1 [XPB95735_1_Nocardioides_sp__T5] or G_XPB96599_1 [XPB96599_1_Nocardioides_sp__T5]
   MetaNetX MNXR96942

823. Acyl-CoA dehydrogenase (octadecanoyl-CoA) (ACOAD8f_Nocardioides_sp__T5)
   FAD + Stearoyl-CoA (n-C18:0CoA) ⇌ FADH2 + Trans-Octadec-2-enoyl-CoA  (cytosol)
   Genes: G_XPB93492_1 [XPB93492_1_Nocardioides_sp__T5] or G_XPB95609_1 [XPB95609_1_Nocardioides_sp__T5]
   Rhea 40843, 40844; MetaNetX MNXR95317

824. 3-hydroxyacyl-CoA dehydratase (3-hydroxyoctadecanoyl-CoA) (ECOAH8_Nocardioides_sp__T5), EC 4.2.1.134, 4.2.1.17
   (S)-3-Hydroxyoctadecanoyl-CoA ⇌ H2O + Trans-Octadec-2-enoyl-CoA  (cytosol)
   Genes: G_XPB92688_1 [XPB92688_1_Nocardioides_sp__T5] or G_XPB95683_1 [XPB95683_1_Nocardioides_sp__T5] or G_XPB95735_1 [XPB95735_1_Nocardioides_sp__T5] or G_XPB96599_1 [XPB96599_1_Nocardioides_sp__T5]
   MetaNetX MNXR97893

825. Fatty-acid-CoA thioesterase (octadecenoate) (FACOAE181_Nocardioides_sp__T5)
   H2O + Octadecenoyl-CoA (n-C18:1CoA) → CoA + H+ + Octadecenoate (n-C18:1)  (cytosol)
   Genes: G_XPB96602_1 [XPB96602_1_Nocardioides_sp__T5]
   MetaNetX MNXR99134

826. FAO10 (FAO10_Nocardioides_sp__T5)
   ATP + 9 CoA + 7 FAD + 8 H2O + 8 NAD+ + Octadecenoate (n-C18:1) → 9 Acetyl-CoA + AMP + 7 FADH2 + 8 H+ + 8 NADH + Diphosphate  (cytosol)
   Genes: G_XPB93784_1 [XPB93784_1_Nocardioides_sp__T5] and G_XPB94282_1 [XPB94282_1_Nocardioides_sp__T5] and G_XPB94283_1 [XPB94283_1_Nocardioides_sp__T5] and G_XPB95902_1 [XPB95902_1_Nocardioides_sp__T5] and G_XPB95921_1 [XPB95921_1_Nocardioides_sp__T5]
   MetaNetX MNXR99246

827. B-ketoacyl synthetase (n-C14:0) (KAS2_Nocardioides_sp__T5), EC 2.3.1.41
   Acetyl-CoA + 17 H+ + 6 Malonyl CoA + 12 NADPH → 6 CO2 + 7 CoA + 5 H2O + 12 NADP+ + Tetradecanoate (n-C14:0)  (cytosol)
   Genes: (G_XPB93377_1 [XPB93377_1_Nocardioides_sp__T5] and G_XPB96040_1 [XPB96040_1_Nocardioides_sp__T5]) or (G_XPB92842_1 [XPB92842_1_Nocardioides_sp__T5] and G_XPB93377_1 [XPB93377_1_Nocardioides_sp__T5] and G_XPB96040_1 [XPB96040_1_Nocardioides_sp__T5])
   MetaNetX MNXR100917

828. Fatty acid synthase  n C160 (FAS160_Nocardioides_sp__T5), EC 2.3.1.85
   3 H+ + Malonyl CoA + 2 NADPH + Tetradecanoate (n-C14:0) → CO2 + CoA + H2O + Hexadecanoate (n-C16:0) + 2 NADP+  (cytosol)
   Genes: (G_XPB93615_1 [XPB93615_1_Nocardioides_sp__T5] and G_XPB95089_1 [XPB95089_1_Nocardioides_sp__T5]) or (G_XPB92679_1 [XPB92679_1_Nocardioides_sp__T5] and G_XPB93775_1 [XPB93775_1_Nocardioides_sp__T5] and G_XPB95089_1 [XPB95089_1_Nocardioides_sp__T5])
   MetaNetX MNXR99396

829. 2-acyl-glycerophospho-ethanolamine acyltransferase (n-C16:0) (2AGPEAT160_Nocardioides_sp__T5), EC 2.3.1.40
   2-Acyl-sn-glycero-3-phosphoethanolamine (n-C16:0) + ATP + Hexadecanoate (n-C16:0) → AMP + Phosphatidylethanolamine (dihexadecanoyl, n-C16:0) + Diphosphate  (cytosol)
   Genes: G_XPB95134_1 [XPB95134_1_Nocardioides_sp__T5] or G_XPB95517_1 [XPB95517_1_Nocardioides_sp__T5]
   MetaNetX MNXR94760

830. 2-acyl-glycerophospho-glycerol acyltransferase (n-C16:0) (2AGPGAT160_Nocardioides_sp__T5)
   2-Acyl-sn-glycero-3-phosphoglycerol (n-C16:0) + ATP + Hexadecanoate (n-C16:0) → AMP + Phosphatidylglycerol (dihexadecanoyl, n-C16:0) + Diphosphate  (cytosol)
   Genes: G_XPB95134_1 [XPB95134_1_Nocardioides_sp__T5] or G_XPB95517_1 [XPB95517_1_Nocardioides_sp__T5]
   MetaNetX MNXR94774

831. Fatty acid oxidation (n-C16:0) (FAO2_Nocardioides_sp__T5)
   ATP + 8 CoA + 7 FAD + 7 H2O + Hexadecanoate (n-C16:0) + 7 NAD+ → 8 Acetyl-CoA + AMP + 7 FADH2 + 7 H+ + 7 NADH + Diphosphate  (cytosol)
   Genes: G_XPB93784_1 [XPB93784_1_Nocardioides_sp__T5] and G_XPB94282_1 [XPB94282_1_Nocardioides_sp__T5] and G_XPB94283_1 [XPB94283_1_Nocardioides_sp__T5] and G_XPB95902_1 [XPB95902_1_Nocardioides_sp__T5] and G_XPB95921_1 [XPB95921_1_Nocardioides_sp__T5]
   MetaNetX MNXR99257

832. B-ketoacyl synthetase (n-C16:1) (KAS7_Nocardioides_sp__T5)
   Acetyl-CoA + 19 H+ + 7 Malonyl CoA + 13 NADPH → 7 CO2 + 8 CoA + 6 H2O + Hexadecenoate (n-C16:1) + 13 NADP+  (cytosol)
   Genes: (G_XPB93377_1 [XPB93377_1_Nocardioides_sp__T5] and G_XPB96040_1 [XPB96040_1_Nocardioides_sp__T5]) or (G_XPB92842_1 [XPB92842_1_Nocardioides_sp__T5] and G_XPB93377_1 [XPB93377_1_Nocardioides_sp__T5] and G_XPB96040_1 [XPB96040_1_Nocardioides_sp__T5])
   MetaNetX MNXR100923

833. 2-acyl-glycerophospho-ethanolamine acyltransferase (n-C16:1) (2AGPEAT161_Nocardioides_sp__T5)
   2-Acyl-sn-glycero-3-phosphoethanolamine (n-C16:1) + ATP + Hexadecenoate (n-C16:1) → AMP + Phosphatidylethanolamine (dihexadec-9enoyl, n-C16:1) + Diphosphate  (cytosol)
   Genes: G_XPB95134_1 [XPB95134_1_Nocardioides_sp__T5] or G_XPB95517_1 [XPB95517_1_Nocardioides_sp__T5]
   MetaNetX MNXR94761

834. 2-acyl-glycerophospho-glycerol acyltransferase (n-C16:1) (2AGPGAT161_Nocardioides_sp__T5)
   2-Acyl-sn-glycero-3-phosphoglycerol (n-C16:1) + ATP + Hexadecenoate (n-C16:1) → AMP + Phosphatidylglycerol (dihexadec-9-enoyl, n-C16:1) + Diphosphate  (cytosol)
   Genes: G_XPB95134_1 [XPB95134_1_Nocardioides_sp__T5] or G_XPB95517_1 [XPB95517_1_Nocardioides_sp__T5]
   MetaNetX MNXR94775

835. Fatty acid  CoA ligase  hexadecenoate (FACOAL161_Nocardioides_sp__T5)
   ATP + CoA + Hexadecenoate (n-C16:1) → AMP + Hexadecenoyl-CoA (n-C16:1CoA) + Diphosphate  (cytosol)
   Genes: G_XPB94068_1 [XPB94068_1_Nocardioides_sp__T5] or G_XPB94309_1 [XPB94309_1_Nocardioides_sp__T5]
   MetaNetX MNXR99156

836. Acyl CoA dehydrogenase  cis hexadec 9 enoyl CoA (ACOAD23f_Nocardioides_sp__T5)
   FAD + Hexadecenoyl-CoA (n-C16:1CoA) ⇌ FADH2 + (E)-hexadec-2-enoyl-CoA  (cytosol)

837. 3 hydroxyacyl CoA dehydratase  3 hydroxy  9Z  hexadecenyl CoA (ECOAH26_Nocardioides_sp__T5)
   S 3 hydroxy 9Z hexadecenyl CoA ⇌ H2O + (E)-hexadec-2-enoyl-CoA  (cytosol)
   Genes: G_XPB92688_1 [XPB92688_1_Nocardioides_sp__T5] or G_XPB96599_1 [XPB96599_1_Nocardioides_sp__T5]

838. 3-cis-2-trans-enoyl-CoA isomerase (CTECOAI7_Nocardioides_sp__T5), EC 5.3.3.8
   Hexadecenoyl-CoA (n-C16:1CoA) ⇌ Trans-Hexadec-2-enoyl-CoA  (cytosol)
   Genes: G_XPB92688_1 [XPB92688_1_Nocardioides_sp__T5] or G_XPB95683_1 [XPB95683_1_Nocardioides_sp__T5] or G_XPB95735_1 [XPB95735_1_Nocardioides_sp__T5] or G_XPB96599_1 [XPB96599_1_Nocardioides_sp__T5]
   MetaNetX MNXR96941

839. Acyl-CoA dehydrogenase (hexadecanoyl-CoA) (ACOAD7_Nocardioides_sp__T5)
   NAD+ + Palmitoyl-CoA (n-C16:0CoA) ⇌ H+ + Trans-Hexadec-2-enoyl-CoA + NADH  (cytosol)
   Genes: G_XPB93954_1 [XPB93954_1_Nocardioides_sp__T5]
   Rhea 46072, 46073; MetaNetX MNXR95316

840. 3 hydroxyacyl Coa dehydratase   3R  3 hydroxyhexadecanoyl CoA (RECOAH7_Nocardioides_sp__T5)
   3 Hydroxyhexadecanoyl CoA ⇌ H2O + Trans-Hexadec-2-enoyl-CoA  (cytosol)
   Genes: G_XPB95479_1 [XPB95479_1_Nocardioides_sp__T5]

841. Fatty-acid-CoA thioesterase (hexadecenoate) (FACOAE161_Nocardioides_sp__T5)
   H2O + Hexadecenoyl-CoA (n-C16:1CoA) → CoA + H+ + Hexadecenoate (n-C16:1)  (cytosol)
   Genes: G_XPB95556_1 [XPB95556_1_Nocardioides_sp__T5] or G_XPB96602_1 [XPB96602_1_Nocardioides_sp__T5]
   MetaNetX MNXR99132

842. FAO11 (FAO11_Nocardioides_sp__T5)
   ATP + 8 CoA + 6 FAD + 7 H2O + Hexadecenoate (n-C16:1) + 7 NAD+ → 8 Acetyl-CoA + AMP + 6 FADH2 + 7 H+ + 7 NADH + Diphosphate  (cytosol)
   Genes: G_XPB93784_1 [XPB93784_1_Nocardioides_sp__T5] and G_XPB94282_1 [XPB94282_1_Nocardioides_sp__T5] and G_XPB94283_1 [XPB94283_1_Nocardioides_sp__T5] and G_XPB95902_1 [XPB95902_1_Nocardioides_sp__T5] and G_XPB95921_1 [XPB95921_1_Nocardioides_sp__T5]
   MetaNetX MNXR99247

843. B-ketoacyl synthetase (palmitate, n-C16:0) (KAS8_Nocardioides_sp__T5), EC 2.3.1.41, 2.3.1.85
   Acetyl-CoA + 20 H+ + 7 Malonyl CoA + 14 NADPH → 7 CO2 + 8 CoA + 6 H2O + Hexadecanoate (n-C16:0) + 14 NADP+  (cytosol)
   Genes: (G_XPB92842_1 [XPB92842_1_Nocardioides_sp__T5] and G_XPB96040_1 [XPB96040_1_Nocardioides_sp__T5]) or (G_XPB93377_1 [XPB93377_1_Nocardioides_sp__T5] and G_XPB96040_1 [XPB96040_1_Nocardioides_sp__T5])
   MetaNetX MNXR100924

844. Fatty acid synthase  n C180 (FAS180_Nocardioides_sp__T5), EC 2.3.1.85
   3 H+ + Hexadecanoate (n-C16:0) + Malonyl CoA + 2 NADPH → CO2 + CoA + H2O + 2 NADP+ + Octadecanoate (n-C18:0)  (cytosol)
   Genes: (G_XPB93615_1 [XPB93615_1_Nocardioides_sp__T5] and G_XPB95089_1 [XPB95089_1_Nocardioides_sp__T5]) or (G_XPB92679_1 [XPB92679_1_Nocardioides_sp__T5] and G_XPB93775_1 [XPB93775_1_Nocardioides_sp__T5] and G_XPB95089_1 [XPB95089_1_Nocardioides_sp__T5])
   MetaNetX MNXR99402

845. Fatty acid synthase  n C181 (FAS181_Nocardioides_sp__T5)
   4 H+ + Hexadecanoate (n-C16:0) + Malonyl CoA + 3 NADPH + O2 → CO2 + CoA + 3 H2O + 3 NADP+ + Octadecenoate (n-C18:1)  (cytosol)
   Genes: G_XPB92679_1 [XPB92679_1_Nocardioides_sp__T5] and G_XPB93775_1 [XPB93775_1_Nocardioides_sp__T5] and G_XPB95089_1 [XPB95089_1_Nocardioides_sp__T5]
   MetaNetX MNXR99406

846. Mycothiol synthase (MSHS_Nocardioides_sp__T5)
   Acetyl-CoA + Cys-1D-myo-inositol 2-deoxy-D-glucopyranoside → CoA + Mycothiol (reduced)  (cytosol)
   Genes: G_XPB94019_1 [XPB94019_1_Nocardioides_sp__T5]
   MetaNetX MNXR101740

847. BMNMSHS (BMNMSHS_Nocardioides_sp__T5)
   Bimane + Mycothiol (reduced) → Bimane conjugated mycothiol (mtb) + 2 H+  (cytosol)
   MetaNetX MNXR96312